# Cardiolipin Biosynthesis CL(10:0/15:0/20:1(11Z)/23:1(9Z)) (PW004865)

Organism: Saccharomyces cerevisiae S288C
Source: YMDB

## Proteins
Probable 1-acyl-sn-glycerol-3-phosphate acyltransferase (SLC1, YDL052C, P33333); Glycerol-3-phosphate O-acyltransferase 1 (GPT1, YBL011W, P32784); Glycerol-3-phosphate O-acyltransferase 2 (GPT2, YKR067W, P36148); Lysophospholipid acyltransferase (ALE1, YOR175C, Q08548); CDP-diacylglycerol--glycerol-3-phosphate 3-phosphatidyltransferase (PGS1, YCL004W, P25578); Phosphatidate cytidylyltransferase (CDS1, YBR029C, P38221); Cardiolipin synthase (CRD1, YDL142C, Q07560); Lipase 5 (TGL5, YOR081C, Q12043); Lipase 4 (TGL4, YKR089C, P36165); Phosphatidylglycerophosphatase GEP4, mitochondrial (GEP4, YHR100C, P38812); Taz1p (N1NWI7); Cld1p (N1P9W4); Mitochondrial distribution and morphology protein 35 (MDM35, YKL053C-A, O60200); Mitochondrial distribution and morphology protein 10 (MDM10, YAL010C, P18409); Maintenance of mitochondrial morphology protein 1 (MMM1, YLL006W, P41800); Mitochondrial distribution and morphology protein 34 (MDM34, YGL219C, P53083); Phosphatidate cytidylyltransferase, mitochondrial (TAM41, YGR046W, P53230); Protein UPS1, mitochondrial (UPS1, YLR193C, Q05776); Lysophosphatidic acid:oleoyl-CoA acyltransferase 1 (LOA1, YPR139C, Q06508); Mitochondrial distribution and morphology protein 12 (MDM12, YOL009C, Q92328)

## Metabolites
Coenzyme A; Glycerol 3-phosphate; Pyrophosphate; LPA(16:0/0:0); Cytidine triphosphate; Palmityl-CoA; Dihydroxyacetone phosphate; Cytidine monophosphate; NADPH; NADP; hexadec-2-enoyl-CoA; palmitoyl-CoA; hydron; water; phosphate; PA(16:0/16:1(9Z)); CL(10:0/15:0/20:1(11Z)/23:1(9Z)); 1-MLCL(0:0/16:0/16:0/16:0); 2-MLCL(10:0/15:0/20:1(11Z)/0:0); CDP-DG(10:0/15:0); CDP-DG(20:1(11Z)/23:1(9Z)); PA(10:0/15:0); PGP(16:0/16:0); PG(16:0/16:0); Glycerone phosphate

## Reactions of these enzymes among the pathway's metabolites
1. PA(10:0/15:0) + Hydrogen Ion + Cytidine triphosphate => Pyrophosphate + CDP-DG(10:0/15:0); enzyme: Phosphatidate cytidylyltransferase (CDS1), Phosphatidate cytidylyltransferase, mitochondrial (TAM41)
2. CDP-DG(10:0/15:0) + Glycerol 3-phosphate => PGP(16:0/16:0) + Hydrogen Ion + Cytidine monophosphate; enzyme: CDP-diacylglycerol--glycerol-3-phosphate 3-phosphatidyltransferase (PGS1)
3. PGP(16:0/16:0) + water => phosphate + PG(16:0/16:0); enzyme: Phosphatidylglycerophosphatase GEP4, mitochondrial (GEP4)
4. PG(16:0/16:0) + CDP-DG(20:1(11Z)/23:1(9Z)) => Cytidine monophosphate + Hydrogen Ion + CL(10:0/15:0/20:1(11Z)/23:1(9Z)); enzyme: Cardiolipin synthase (CRD1)
5. CL(10:0/15:0/20:1(11Z)/23:1(9Z)) => 1-MLCL(0:0/16:0/16:0/16:0); enzyme: Cld1p (N1P9W4)
6. 2-MLCL(10:0/15:0/20:1(11Z)/0:0) => CL(10:0/15:0/20:1(11Z)/23:1(9Z)); enzyme: Taz1p (N1NWI7)